# Inositol phosphate metabolism - Lacticaseibacillus paracasei Zhang
KEGG pathway lcz00562
Organism: Lacticaseibacillus paracasei Zhang (Prokaryotes > Bacteria > Bacilli > Lacticaseibacillus)
Projected from a reference pathway through KEGG orthologs, so not all of it need apply to this organism.
Class: Metabolism > Carbohydrate metabolism

## Reactions
- 1D-myo-Inositol 3-phosphate => myo-Inositol. 1D-myo-Inositol 3-phosphate + H2O <=> myo-Inositol + Orthophosphate (R01187, EC 3.1.3.25). Catalysed by myo-inositol-1(or 4)-monophosphatase: LCAZH_1305.
- Inositol 1-phosphate => myo-Inositol. Inositol 1-phosphate + H2O <=> myo-Inositol + Orthophosphate (R01185, EC 3.1.3.25). Catalysed by myo-inositol-1(or 4)-monophosphatase: LCAZH_1305.
- myo-Inositol <=> 2,4,6/3,5-Pentahydroxycyclohexanone. myo-Inositol + NAD+ <=> 2,4,6/3,5-Pentahydroxycyclohexanone + NADH + H+ (R01183, EC 1.1.1.18). Catalysed by myo-inositol 2-dehydrogenase / D-chiro-inositol 1-dehydrogenase: LCAZH_0256, LCAZH_0257.
- 2,4,6/3,5-Pentahydroxycyclohexanone <=> 3D-3,5/4-Trihydroxycyclohexane-1,2-dione. 2,4,6/3,5-Pentahydroxycyclohexanone <=> 3D-3,5/4-Trihydroxycyclohexane-1,2-dione + H2O (R02782, EC 4.2.1.44). Catalysed by inosose dehydratase: LCAZH_0258.
- 3D-3,5/4-Trihydroxycyclohexane-1,2-dione => 5-Deoxy-D-glucuronate. 3D-3,5/4-Trihydroxycyclohexane-1,2-dione + H2O <=> 5-Deoxy-D-glucuronate (R08603, EC 3.7.1.22). Catalysed by 3D-(3,5/4)-trihydroxycyclohexane-1,2-dione acylhydrolase (decyclizing): LCAZH_0255.
- 5-Deoxy-D-glucuronate <=> 2-Deoxy-5-keto-D-gluconic acid (R08503, EC 5.3.1.30). Catalysed by 5-deoxy-glucuronate isomerase: LCAZH_0253.
- 2-Deoxy-5-keto-D-gluconic acid => 2-Deoxy-5-keto-D-gluconic acid 6-phosphate. 2-Deoxy-5-keto-D-gluconic acid + ATP <=> 2-Deoxy-5-keto-D-gluconic acid 6-phosphate + ADP (R05661, EC 2.7.1.92). Catalysed by 5-dehydro-2-deoxygluconokinase: LCAZH_0254.
- 2-Deoxy-5-keto-D-gluconic acid 6-phosphate => Glycerone phosphate + 3-Oxopropanoate. 2-Deoxy-5-keto-D-gluconic acid 6-phosphate <=> 3-Oxopropanoate + Glycerone phosphate (R05378, EC 4.1.2.29). Catalysed by 6-phospho-5-dehydro-2-deoxy-D-gluconate aldolase: LCAZH_0259, LCAZH_2762.
- 3-Oxopropanoate => Acetyl-CoA. 3-Oxopropanoate + CoA + NAD+ <=> Acetyl-CoA + CO2 + NADH + H+ (R00705, EC 1.2.1.18, 1.2.1.27). Catalysed by malonate-semialdehyde dehydrogenase (acetylating) / methylmalonate-semialdehyde dehydrogenase: LCAZH_0252.
- 3-Oxopropanoate => Acetyl-CoA. 3-Oxopropanoate + CoA + NADP+ <=> Acetyl-CoA + CO2 + NADPH + H+ (R00706, EC 1.2.1.18). Catalysed by malonate-semialdehyde dehydrogenase (acetylating) / methylmalonate-semialdehyde dehydrogenase: LCAZH_0252.
- Glycerone phosphate => D-Glyceraldehyde 3-phosphate. D-Glyceraldehyde 3-phosphate <=> Glycerone phosphate (R01015, EC 5.3.1.1). Catalysed by triosephosphate isomerase (TIM): LCAZH_0912, LCAZH_2697.
- myo-Inositol 4-phosphate => myo-Inositol. myo-Inositol 4-phosphate + H2O <=> myo-Inositol + Orthophosphate (R01186, EC 3.1.3.25). Catalysed by myo-inositol-1(or 4)-monophosphatase: LCAZH_1305.
- 1D-chiro-Inositol <=> 1-Keto-D-chiro-inositol. 1D-chiro-Inositol + NAD+ <=> 1-Keto-D-chiro-inositol + NADH + H+ (R09951, EC 1.1.1.369). Catalysed by myo-inositol 2-dehydrogenase / D-chiro-inositol 1-dehydrogenase: LCAZH_0256, LCAZH_0257.
